Bacterial chemotaxis - Paenibacillus polymyxa E681
KEGG pathway ppy02030
Organism: Paenibacillus polymyxa E681 (Prokaryotes > Bacteria > Bacilli > Paenibacillus)
Projected from a reference pathway through KEGG orthologs, so not all of it need apply to this organism.
Class: Cellular Processes > Cell motility

Interactions and regulation (reference wiring, genes placed by orthology):
- PPE_01907 [cheA] activates PPE_01897 [cheY]/PPE_02134 [cheY] and PPE_01906 [cheB] by phosphorylation.
- PPE_01906 [cheB] activates and inhibits PPE_00476 [mcp] group (PPE_00476 [mcp], PPE_00531 [mcp], PPE_01018 [mcp], PPE_01208 [mcp], PPE_01293 [mcp], PPE_01794 [mcp], PPE_01800 [mcp], PPE_01809 [mcp], PPE_02291 [mcp], PPE_02829 [mcp], PPE_02987 [mcp], PPE_03338 [mcp], PPE_03569 [mcp], PPE_03579 [mcp], PPE_03616 [mcp], PPE_03762 [mcp], PPE_04558 [mcp], PPE_04717 [mcp], PPE_04885 [mcp]) by demethylation.
- PPE_00476 [mcp] group activates the complex of PPE_01908 [cheW]/PPE_04132 [cheW] + PPE_01907 [cheA].
- PPE_01897 [cheY]/PPE_02134 [cheY] acts indirectly on the complex of PPE_01896 [fliN] + PPE_01895 [fliM] + PPE_01884 [fliG].
- PPE_01897 [cheY]/PPE_02134 [cheY] dissociates from PPE_01909 [cheC].
- PPE_01909 [cheC] binds PPE_01910 [cheD].
- PPE_01910 [cheD] activates PPE_00476 [mcp] group.
- The complex of PPE_01896 [fliN] + PPE_01895 [fliM] + PPE_01884 [fliG] acts indirectly on the complex of PPE_00102 [motA]/PPE_04350 [motA] + motB/PPE_04351 [motB].
- PPE_02745 [cheR]/PPE_04022 [cheR] activates and inhibits PPE_00476 [mcp] group by methylation.
- PPE_03856 [cheX] inhibits PPE_01897 [cheY]/PPE_02134 [cheY] by dephosphorylation.
- PPE_01896 [fliN] inhibits PPE_01897 [cheY]/PPE_02134 [cheY] by dephosphorylation.
- D-Ribose activates PPE_00857 [rbsB] group (PPE_00857 [rbsB], PPE_00860 [rbsB], PPE_01050 [rbsB], PPE_02483 [rbsB]).

Genes:
- PPE_00476: chemotaxis protein [K03406]
- PPE_00531: hypothetical protein [K03406]
- PPE_01018: chemotaxis protein [K03406]
- PPE_01208: chemotaxis protein [K03406]
- PPE_01293: chemotaxis protein [K03406]
- PPE_01794: chemotaxis protein [K03406]
- PPE_01800: chemotaxis protein [K03406]
- PPE_01809: chemotaxis protein [K03406]
- PPE_02291: chemotaxis protein [K03406]
- PPE_02829: chemotaxis protein [K03406]
- PPE_02987: chemotaxis protein [K03406]
- PPE_03338: chemotaxis protein [K03406]
- PPE_03569: chemotaxis protein [K03406]
- PPE_03579: chemotaxis protein [K03406]
- PPE_03616: chemotaxis protein [K03406]
- PPE_03762: chemotaxis protein [K03406]
- PPE_04558: chemotaxis protein [K03406]
- PPE_04717: hypothetical protein [K03406]
- PPE_04885: chemotaxis protein [K03406]
- PPE_00857: sugar ABC transporter substrate-binding protein [K10439]
- PPE_00860: sugar ABC transporter substrate-binding protein [K10439]
- PPE_01050: LacI family transcriptional regulator [K10439]
- PPE_02483: D-ribose transporter subunit RbsB [K10439]
- PPE_01907: chemotaxis protein CheA [K03407; EC 2.7.13.3]
- PPE_01908: chemotaxis protein CheW [K03408]
- PPE_04132: chemotaxis protein [K03408]
- PPE_01897: chemotaxis protein CheY [K03413]
- PPE_02134: chemotaxis protein CheY [K03413]
- PPE_01909: chemotaxis protein CheY [K03410]
- PPE_03856: chemotaxis protein CheC [K03409]
- PPE_01906: chemotaxis protein CheY [K03412; EC 3.1.1.61, 3.5.1.44]
- PPE_01910: chemotaxis protein CheD [K03411; EC 3.5.1.44]
- PPE_02745: chemotaxis protein CheR [K00575; EC 2.1.1.80]
- PPE_04022: chemotaxis protein R [K00575; EC 2.1.1.80]
- PPE_01884: flagellar motor switch protein FliG [K02410]
- PPE_01895: flagellar motor switch protein FliM [K02416]
- PPE_01896: flagellar motor switch protein FliN [K02417]
- PPE_00102: flagellar motor protein MotA [K02556]
- PPE_04350: flagellar motor protein MotA [K02556]
- motB (PPE_00101): flagellar motor protein MotB [K02557]
- PPE_04351: flagellar motor protein [K02557]
